Clostridium acetobutylicum ATCC 824 SEED model (ModelSEED/ProjectNotebooks): dTDP-rhamnose synthesis
Organism: Clostridium acetobutylicum ATCC 824
4 reactions and 7 genes.

1. dTTP:alpha-D-glucose-1-phosphate thymidylyltransferase, EC 2.7.7.24
   Glucose-1-phosphate + TTP ⇌ PPi + dTDPglucose  (cytosol)
   Genes: peg.2478

2. dTDPglucose 4,6-hydro-lyase, EC 4.2.1.46
   dTDPglucose → H2O + dTDP-4-oxo-6-deoxy-D-glucose  (cytosol)
   Genes: (peg.2477 and peg.2479) or peg.959

3. dTDP-4-dehydro-6-deoxy-D-glucose 3,5-epimerase, EC 5.1.3.13
   dTDP-4-oxo-6-deoxy-D-glucose ⇌ dTDP-4-oxo-L-rhamnose  (cytosol)
   Genes: peg.2476

4. dTDP-6-deoxy-L-mannose:NADP+ 4-oxidoreductase, EC 1.1.1.133
   NADP + dTDP-rhamnose ⇌ NADPH + H+ + dTDP-4-oxo-L-rhamnose  (cytosol)
   Genes: peg.120 or peg.2460